One subsystem of AGORA2 Escherichia coli O157 H7 str TW14588, a genome-scale metabolic model of Escherichia coli O157 H7 str TW14588, version 2.01: 14 reactions and 15 genes.

1. Erythrose 4-phosphate dehydrogenase, EC 1.2.1.72
   D-Erythrose 4-phosphate + H2O + NAD+ <=> 4-Phospho-D-erythronate + 2 H+ + NADH  (cytosol)
   Genes: (ESCCO14588_RS04305 or ESCCO14588_RS06320) or ESCCO14588_RS12840

2. Erythronate 4-phosphate (4per) dehydrogenase, EC 1.1.1.290
   4-Phospho-D-erythronate + NAD+ <=> H+ + NADH + 2-Oxo-3-hydroxy-4-phosphobutanoate  (cytosol)
   Genes: 502346.5.4168_3.peg

3. O-Phospho-4-hydroxy-L-threonine:2-oxoglutarate aminotransferase, EC 2.6.1.52
   L-glutamate + 2-Oxo-3-hydroxy-4-phosphobutanoate <=> 2-Oxoglutarate + O-Phospho-4-hydroxy-L-threonine  (cytosol)
   Genes: 502346.5.180.peg

4. 4-Hydroxy-L-threonine synthase, EC 4.2.3.1
   H2O + O-Phospho-4-hydroxy-L-threonine => 4-Hydroxy-L-threonine + phosphate  (cytosol)
   Genes: ESCCO14588_RS20475

5. NAD-dependent threonine 4-phosphate dehydrogenase, EC 1.1.1.262
   NAD+ + O-Phospho-4-hydroxy-L-threonine <=> 2-Amino-3-oxo-4-phosphonooxybutyrate + H+ + NADH  (cytosol)
   Genes: 502346.5.1207_6.peg

6. 4-hydroxythreonine-4-phosphate dehydrogenase, EC 1.1.1.262
   2-Amino-3-oxo-4-phosphonooxybutyrate + H+ => 3-Amino-2-oxopropyl phosphate + CO2  (cytosol)

7. pyridoxine 5-phosphate synthase, EC 2.6.99.2
   3-Amino-2-oxopropyl phosphate + 1-deoxy-D-xylulose 5-phosphate => 2 H2O + H+ + Pyridoxine 5-phosphate + phosphate  (cytosol)
   Genes: 502346.5.3848.peg

8. Pyridoxine 5-Phosphate Oxidase, EC 1.4.3.5
   O2 + Pyridoxine 5-phosphate => Hydrogen peroxide + Pyridoxal 5-phosphate  (cytosol)
   Genes: 502346.5.5058.peg

9. Pyridoxal 5-Phosphate Phosphatase, EC 3.1.3.74
   H2O + Pyridoxal 5-phosphate => phosphate + Pyridoxal  (cytosol)
   Genes: 502346.5.393_16.peg

10. Pyridoxal Kinase, EC 2.7.1.35
   ATP + Pyridoxal => ADP + H+ + Pyridoxal 5-phosphate  (cytosol)
   Genes: 502346.5.3996_11.peg or 502346.5.5060_11.peg

11. pyridoxine 5-phosphate oxidase (anaerboic, EC 1.4.3.5
   NAD+ + Pyridoxine 5-phosphate => H+ + NADH + Pyridoxal 5-phosphate  (cytosol)

12. Pyridoxamine Kinase, EC 2.7.1.35
   ATP + Pyridoxamine => ADP + H+ + Pyridoxamine 5-phosphate  (cytosol)
   Genes: ESCCO14588_RS10375 or ESCCO14588_RS05590

13. Pyridoxamine 5-Phosphate Oxidase, EC 1.4.3.5
   H2O + O2 + Pyridoxamine 5-phosphate => Hydrogen peroxide + Ammonium + Pyridoxal 5-phosphate  (cytosol)
   Genes: ESCCO14588_RS05600

14. Pyridoxine Kinase, EC 2.7.1.35
   ATP + Pyridoxine => ADP + H+ + Pyridoxine 5-phosphate  (cytosol)
   Genes: ESCCO14588_RS10375 or ESCCO14588_RS05590

Subsystem: Vitamin B6 metabolism